Citrate cycle (TCA cycle) - Pseudomonas aeruginosa B18
KEGG pathway sech00020
Organism: Pseudomonas aeruginosa B18 (Prokaryotes > Bacteria > other Gammaproteobacteria > Pseudomonas)
Projected from a reference pathway through KEGG orthologs, so not all of it need apply to this organism.
Class: Metabolism > Carbohydrate metabolism

The citrate cycle (TCA cycle, Krebs cycle) is an important aerobic pathway for the final steps of the oxidation of carbohydrates and fatty acids. The cycle starts with acetyl-CoA, the activated form of acetate, derived from glycolysis and pyruvate oxidation for carbohydrates and from beta oxidation of fatty acids. The two-carbon acetyl group in acetyl-CoA is transferred to the four-carbon compound of oxaloacetate to form the six-carbon compound of citrate. In a series of reactions two carbons in citrate are oxidized to CO2 and the reaction pathway supplies NADH for use in the oxidative phosphorylation and other metabolic processes. The pathway also supplies important precursor metabolites including 2-oxoglutarate. At the end of the cycle the remaining four-carbon part is transformed back to oxaloacetate. According to the genome sequence data, many organisms seem to lack genes for the full cycle, but contain genes for specific segments.

Citrate cycle (TCA cycle, Krebs cycle) (module M00009, complete in this genome):
Step 1: Acetyl-CoA + Oxaloacetate <=> Citrate. Citrate + CoA <=> Acetyl-CoA + H2O + Oxaloacetate (R00351, EC 2.3.3.1). Catalysed by citrate synthase: B18_19685.
Step 2: Citrate <=> Isocitrate. Citrate <=> cis-Aconitate + H2O (R01325, EC 4.2.1.3). Catalysed by aconitate hydratase: B18_19590; aconitate hydratase 2 / 2-methylisocitrate dehydratase: B18_20760. Then: Isocitrate <=> cis-Aconitate + H2O (R01900, EC 4.2.1.3). Catalysed by aconitate hydratase: B18_19590; aconitate hydratase 2 / 2-methylisocitrate dehydratase: B18_20760. Alternatively: Citrate <=> Isocitrate (R01324, EC 4.2.1.3). Catalysed by aconitate hydratase: B18_19590; aconitate hydratase 2 / 2-methylisocitrate dehydratase: B18_20760.
Step 3: Isocitrate => 2-Oxoglutarate. Isocitrate + NADP+ <=> Oxalosuccinate + NADPH + H+ (R01899, EC 1.1.1.42). Catalysed by isocitrate dehydrogenase: B18_25555, B18_25560. Then: Oxalosuccinate <=> 2-Oxoglutarate + CO2 (R00268, EC 1.1.1.42). Catalysed by isocitrate dehydrogenase: B18_25555, B18_25560. Alternatively: Isocitrate + NADP+ <=> 2-Oxoglutarate + CO2 + NADPH + H+ (R00267, EC 1.1.1.42). Catalysed by isocitrate dehydrogenase: B18_25555, B18_25560.
Step 4: 2-Oxoglutarate + Enzyme N6-(lipoyl)lysine => [Dihydrolipoyllysine-residue succinyltransferase] S-succinyldihydrolipoyllysine. 2-Oxoglutarate + Thiamin diphosphate <=> 3-Carboxy-1-hydroxypropyl-ThPP + CO2 (R00621, EC 1.2.4.2). Catalysed by 2-oxoglutarate dehydrogenase E1 component: B18_19710. Then: 3-Carboxy-1-hydroxypropyl-ThPP + Enzyme N6-(lipoyl)lysine <=> [Dihydrolipoyllysine-residue succinyltransferase] S-succinyldihydrolipoyllysine + Thiamin diphosphate (R03316, EC 1.2.4.2). Catalysed by 2-oxoglutarate dehydrogenase E1 component: B18_19710. Alternatively: 2-Oxoglutarate + Enzyme N6-(lipoyl)lysine <=> [Dihydrolipoyllysine-residue succinyltransferase] S-succinyldihydrolipoyllysine + CO2 (R01700, EC 1.2.4.2). Catalysed by 2-oxoglutarate dehydrogenase E1 component: B18_19710.
Step 5: [Dihydrolipoyllysine-residue succinyltransferase] S-succinyldihydrolipoyllysine <=> Succinyl-CoA + Enzyme N6-(dihydrolipoyl)lysine. Succinyl-CoA + Enzyme N6-(dihydrolipoyl)lysine <=> CoA + [Dihydrolipoyllysine-residue succinyltransferase] S-succinyldihydrolipoyllysine (R02570, EC 2.3.1.61). Catalysed by 2-oxoglutarate dehydrogenase E2 component (dihydrolipoamide succinyltransferase): B18_19715.
Step 6: Enzyme N6-(dihydrolipoyl)lysine <=> Enzyme N6-(lipoyl)lysine. Enzyme N6-(dihydrolipoyl)lysine + NAD+ <=> Enzyme N6-(lipoyl)lysine + NADH + H+ (R07618, EC 1.8.1.4). Catalysed by dihydrolipoyl dehydrogenase: B18_11720, B18_19720, B18_23325.
Step 7: Succinyl-CoA <=> Succinate. ATP + Succinate + CoA <=> ADP + Orthophosphate + Succinyl-CoA (R00405, EC 6.2.1.5). Catalysed by succinyl-CoA synthetase alpha subunit: B18_19730; succinyl-CoA synthetase beta subunit: B18_19725. Alternatively: Succinyl-CoA + Acetate <=> Acetyl-CoA + Succinate (R10343, EC 2.8.3.18). Catalysed by succinyl-CoA:acetate CoA-transferase: B18_08530.
Step 8: Succinate <=> Fumarate. Quinone + Succinate <=> Hydroquinone + Fumarate (R02164, EC 1.3.5.1). Catalysed by succinate dehydrogenase flavoprotein subunit: B18_19700; succinate dehydrogenase iron-sulfur subunit: B18_19705; succinate dehydrogenase cytochrome b subunit: B18_19690; succinate dehydrogenase membrane anchor subunit: B18_19695.
Step 9: Fumarate <=> (S)-Malate. (S)-Malate <=> Fumarate + H2O (R01082, EC 4.2.1.2). Catalysed by fumarate hydratase, class I: B18_14695; fumarate hydratase, class II: B18_13795, B18_15915.
Step 10: (S)-Malate => Oxaloacetate. (S)-Malate + Quinone <=> Oxaloacetate + Hydroquinone (R00361, EC 1.1.5.4). Catalysed by malate dehydrogenase (quinone): B18_12800, B18_00315.

Pyruvate oxidation, pyruvate => acetyl-CoA (module M00307, complete in this genome):
Step 1: Pyruvate + Thiamin diphosphate => 2-(alpha-Hydroxyethyl)thiamine diphosphate. Pyruvate + Thiamin diphosphate <=> 2-(alpha-Hydroxyethyl)thiamine diphosphate + CO2 (R00014, EC 1.2.4.1). Catalysed by pyruvate dehydrogenase E1 component: B18_10765.
Step 2: 2-(alpha-Hydroxyethyl)thiamine diphosphate + Enzyme N6-(lipoyl)lysine <=> [Dihydrolipoyllysine-residue acetyltransferase] S-acetyldihydrolipoyllysine + Thiamin diphosphate (R03270, EC 1.2.4.1). Catalysed by pyruvate dehydrogenase E1 component: B18_10765.
Step 3: [Dihydrolipoyllysine-residue acetyltransferase] S-acetyldihydrolipoyllysine <=> Acetyl-CoA + Enzyme N6-(dihydrolipoyl)lysine. Acetyl-CoA + Enzyme N6-(dihydrolipoyl)lysine <=> CoA + [Dihydrolipoyllysine-residue acetyltransferase] S-acetyldihydrolipoyllysine (R02569, EC 2.3.1.12). Catalysed by pyruvate dehydrogenase E2 component (dihydrolipoyllysine-residue acetyltransferase): B18_10760, B18_03875.
Alternative to steps 1-3: Pyruvate => Acetyl-CoA. Pyruvate + CoA + NAD+ <=> Acetyl-CoA + CO2 + NADH + H+ (R00209, EC 1.2.1.104). Catalysed by pyruvate dehydrogenase E1 component: B18_10765; dihydrolipoyl dehydrogenase: B18_11720, B18_19720, B18_23325; pyruvate dehydrogenase E2 component (dihydrolipoyllysine-residue acetyltransferase): B18_10760, B18_03875.
Step 4: Enzyme N6-(dihydrolipoyl)lysine <=> Enzyme N6-(lipoyl)lysine. Reaction R07618 (B18_11720, B18_19720, B18_23325), as in step 6 of module M00009.

Further reactions:
Oxaloacetate => Phosphoenolpyruvate. ATP + Oxaloacetate <=> ADP + Phosphoenolpyruvate + CO2 (R00341, EC 4.1.1.49). Catalysed by phosphoenolpyruvate carboxykinase (ATP): B18_09845.
Pyruvate => Oxaloacetate. ATP + Pyruvate + HCO3- <=> ADP + Orthophosphate + Oxaloacetate (R00344, EC 6.4.1.1). Catalysed by pyruvate carboxylase subunit A: B18_08585; pyruvate carboxylase subunit B: B18_08590.

Compounds on the reference map, across all species:
Pyruvate; Acetyl-CoA; 2-Oxoglutarate; Oxaloacetate; Succinate; Thiamin diphosphate; Phosphoenolpyruvate; Succinyl-CoA; Fumarate; (S)-Malate; Citrate; Isocitrate; cis-Aconitate; 2-(alpha-Hydroxyethyl)thiamine diphosphate; Oxalosuccinate; 3-Carboxy-1-hydroxypropyl-ThPP; Enzyme N6-(lipoyl)lysine; Enzyme N6-(dihydrolipoyl)lysine; [Dihydrolipoyllysine-residue succinyltransferase] S-succinyldihydrolipoyllysine; [Dihydrolipoyllysine-residue acetyltransferase] S-acetyldihydrolipoyllysine

Modules complete in this genome:
Citrate cycle, first carbon oxidation, oxaloacetate => 2-oxoglutarate (M00010)
Citrate cycle, second carbon oxidation, 2-oxoglutarate => oxaloacetate (M00011)
Gluconeogenesis, oxaloacetate => fructose-6P (M00003)
Citrate cycle (TCA cycle, Krebs cycle) (M00009)
Pyruvate oxidation, pyruvate => acetyl-CoA (M00307)
Methylcitrate cycle (M00982)

Related pathways:
Glycolysis / Gluconeogenesis; Ascorbate and aldarate metabolism; Fatty acid biosynthesis; Fatty acid degradation; Oxidative phosphorylation; Arginine biosynthesis; Alanine, aspartate and glutamate metabolism; Valine, leucine and isoleucine degradation; Tyrosine metabolism; D-Amino acid metabolism; Glyoxylate and dicarboxylate metabolism
